# Metabolic pathways - Qipengyuania gelatinilytica (part 1 of 7)
KEGG pathway qge01100
Organism: Qipengyuania gelatinilytica (Prokaryotes > Bacteria > Alphaproteobacteria > Qipengyuania)
Derived from the reference map by orthology, which does not show that the pathway is active here.
Class: Pathway map

[Fatty acid biosynthesis, elongation (module M00083, complete in this genome)]
1) Acetyl-[acyl-carrier protein] + Malonyl-[acyl-carrier protein] <=> Acetoacetyl-[acp]. Acetyl-[acyl-carrier protein] + Malonyl-[acyl-carrier protein] <=> Acetoacetyl-[acp] + CO2 + Acyl-carrier protein (R04355, EC 2.3.1.179). Catalysed by 3-oxoacyl-[acyl-carrier-protein] synthase II: fabF (K3136_03260).
2) Acetoacetyl-[acp] <=> (3R)-3-Hydroxybutanoyl-[acyl-carrier protein]. (3R)-3-Hydroxybutanoyl-[acyl-carrier protein] + NADP+ <=> Acetoacetyl-[acp] + NADPH + H+ (R04533, EC 1.1.1.100). Catalysed by 3-oxoacyl-[acyl-carrier protein] reductase: fabG (K3136_00495), K3136_00660, K3136_05305.
3) (3R)-3-Hydroxybutanoyl-[acyl-carrier protein] <=> But-2-enoyl-[acyl-carrier protein]. (3R)-3-Hydroxybutanoyl-[acyl-carrier protein] <=> But-2-enoyl-[acyl-carrier protein] + H2O (R04428, EC 4.2.1.59). Catalysed by 3-hydroxyacyl-[acyl-carrier-protein] dehydratase: fabZ (K3136_03425).
4) But-2-enoyl-[acyl-carrier protein] <=> Butyryl-[acp]. Butyryl-[acp] + NAD+ <=> But-2-enoyl-[acyl-carrier protein] + NADH + H+ (R04429, EC 1.3.1.9). Catalysed by enoyl-[acyl-carrier protein] reductase I: fabI (K3136_08865); enoyl-[acyl-carrier protein] reductase II: K3136_06750. Alternatively: Butyryl-[acp] + NADP+ <=> But-2-enoyl-[acyl-carrier protein] + NADPH + H+ (R04430, EC 1.3.1.10). Catalysed by enoyl-[acyl-carrier protein] reductase I: fabI.
5) Butyryl-[acp] + Malonyl-[acyl-carrier protein] <=> 3-Oxohexanoyl-[acp]. Butyryl-[acp] + Malonyl-[acyl-carrier protein] <=> 3-Oxohexanoyl-[acp] + CO2 + Acyl-carrier protein (R04952, EC 2.3.1.179). Catalysed by 3-oxoacyl-[acyl-carrier-protein] synthase II: fabF.
6) 3-Oxohexanoyl-[acp] <=> (3R)-3-Hydroxyhexanoyl-[acyl-carrier protein]. (3R)-3-Hydroxyhexanoyl-[acyl-carrier protein] + NADP+ <=> 3-Oxohexanoyl-[acp] + NADPH + H+ (R04953, EC 1.1.1.100). Catalysed by 3-oxoacyl-[acyl-carrier protein] reductase: fabG, K3136_00660, K3136_05305.
7) (3R)-3-Hydroxyhexanoyl-[acyl-carrier protein] <=> trans-Hex-2-enoyl-[acp]. (3R)-3-Hydroxyhexanoyl-[acyl-carrier protein] <=> trans-Hex-2-enoyl-[acp] + H2O (R04954, EC 4.2.1.59). Catalysed by 3-hydroxyacyl-[acyl-carrier-protein] dehydratase: fabZ.
8) trans-Hex-2-enoyl-[acp] <=> Hexanoyl-[acp]. Hexanoyl-[acp] + NAD+ <=> trans-Hex-2-enoyl-[acp] + NADH + H+ (R04955, EC 1.3.1.9). Catalysed by enoyl-[acyl-carrier protein] reductase I: fabI; enoyl-[acyl-carrier protein] reductase II: K3136_06750. Alternatively: Hexanoyl-[acp] + NADP+ <=> trans-Hex-2-enoyl-[acp] + NADPH + H+ (R04956, EC 1.3.1.10). Catalysed by enoyl-[acyl-carrier protein] reductase I: fabI.
9) Hexanoyl-[acp] + Malonyl-[acyl-carrier protein] <=> 3-Oxooctanoyl-[acp]. Hexanoyl-[acp] + Malonyl-[acyl-carrier protein] <=> 3-Oxooctanoyl-[acp] + CO2 + Acyl-carrier protein (R04957, EC 2.3.1.179). Catalysed by 3-oxoacyl-[acyl-carrier-protein] synthase II: fabF.
10) 3-Oxooctanoyl-[acp] <=> (3R)-3-Hydroxyoctanoyl-[acyl-carrier protein]. (3R)-3-Hydroxyoctanoyl-[acyl-carrier protein] + NADP+ <=> 3-Oxooctanoyl-[acp] + NADPH + H+ (R04536, EC 1.1.1.100). Catalysed by 3-oxoacyl-[acyl-carrier protein] reductase: fabG, K3136_00660, K3136_05305.
11) (3R)-3-Hydroxyoctanoyl-[acyl-carrier protein] <=> trans-Oct-2-enoyl-[acp]. (3R)-3-Hydroxyoctanoyl-[acyl-carrier protein] <=> trans-Oct-2-enoyl-[acp] + H2O (R04537, EC 4.2.1.59). Catalysed by 3-hydroxyacyl-[acyl-carrier-protein] dehydratase: fabZ.
12) trans-Oct-2-enoyl-[acp] <=> Octanoyl-[acp]. Octanoyl-[acp] + NAD+ <=> trans-Oct-2-enoyl-[acp] + NADH + H+ (R04958, EC 1.3.1.9). Catalysed by enoyl-[acyl-carrier protein] reductase I: fabI; enoyl-[acyl-carrier protein] reductase II: K3136_06750. Alternatively: Octanoyl-[acp] + NADP+ <=> trans-Oct-2-enoyl-[acp] + NADPH + H+ (R04959, EC 1.3.1.10). Catalysed by enoyl-[acyl-carrier protein] reductase I: fabI.
13) Octanoyl-[acp] + Malonyl-[acyl-carrier protein] <=> 3-Oxodecanoyl-[acp]. Octanoyl-[acp] + Malonyl-[acyl-carrier protein] <=> 3-Oxodecanoyl-[acp] + CO2 + Acyl-carrier protein (R04960, EC 2.3.1.179). Catalysed by 3-oxoacyl-[acyl-carrier-protein] synthase II: fabF.
14) 3-Oxodecanoyl-[acp] <=> (3R)-3-Hydroxydecanoyl-[acyl-carrier protein]. (3R)-3-Hydroxydecanoyl-[acyl-carrier protein] + NADP+ <=> 3-Oxodecanoyl-[acp] + NADPH (R04534, EC 1.1.1.100). Catalysed by 3-oxoacyl-[acyl-carrier protein] reductase: fabG, K3136_00660, K3136_05305.
15) (3R)-3-Hydroxydecanoyl-[acyl-carrier protein] <=> trans-Dec-2-enoyl-[acp]. (3R)-3-Hydroxydecanoyl-[acyl-carrier protein] <=> trans-Dec-2-enoyl-[acp] + H2O (R04535, EC 4.2.1.59). Catalysed by 3-hydroxyacyl-[acyl-carrier-protein] dehydratase: fabZ.
16) trans-Dec-2-enoyl-[acp] <=> Decanoyl-[acp]. Decanoyl-[acp] + NAD+ <=> trans-Dec-2-enoyl-[acp] + NADH + H+ (R04961, EC 1.3.1.9). Catalysed by enoyl-[acyl-carrier protein] reductase I: fabI; enoyl-[acyl-carrier protein] reductase II: K3136_06750. Alternatively: Decanoyl-[acp] + NADP+ <=> trans-Dec-2-enoyl-[acp] + NADPH + H+ (R04962, EC 1.3.1.10). Catalysed by enoyl-[acyl-carrier protein] reductase I: fabI.
17) Decanoyl-[acp] + Malonyl-[acyl-carrier protein] <=> 3-Oxododecanoyl-[acp]. Decanoyl-[acp] + Malonyl-[acyl-carrier protein] <=> 3-Oxododecanoyl-[acp] + CO2 + Acyl-carrier protein (R04963, EC 2.3.1.179). Catalysed by 3-oxoacyl-[acyl-carrier-protein] synthase II: fabF.
18) 3-Oxododecanoyl-[acp] <=> (3R)-3-Hydroxydodecanoyl-[acyl-carrier protein]. (3R)-3-Hydroxydodecanoyl-[acyl-carrier protein] + NADP+ <=> 3-Oxododecanoyl-[acp] + NADPH + H+ (R04964, EC 1.1.1.100). Catalysed by 3-oxoacyl-[acyl-carrier protein] reductase: fabG, K3136_00660, K3136_05305.
19) (3R)-3-Hydroxydodecanoyl-[acyl-carrier protein] <=> trans-Dodec-2-enoyl-[acp]. (3R)-3-Hydroxydodecanoyl-[acyl-carrier protein] <=> trans-Dodec-2-enoyl-[acp] + H2O (R04965, EC 4.2.1.59). Catalysed by 3-hydroxyacyl-[acyl-carrier-protein] dehydratase: fabZ.
20) trans-Dodec-2-enoyl-[acp] <=> Dodecanoyl-[acyl-carrier protein]. Dodecanoyl-[acyl-carrier protein] + NAD+ <=> trans-Dodec-2-enoyl-[acp] + NADH + H+ (R04724, EC 1.3.1.9). Catalysed by enoyl-[acyl-carrier protein] reductase I: fabI; enoyl-[acyl-carrier protein] reductase II: K3136_06750. Alternatively: Dodecanoyl-[acyl-carrier protein] + NADP+ <=> trans-Dodec-2-enoyl-[acp] + NADPH + H+ (R04725, EC 1.3.1.10). Catalysed by enoyl-[acyl-carrier protein] reductase I: fabI.
21) Dodecanoyl-[acyl-carrier protein] + Malonyl-[acyl-carrier protein] <=> 3-Oxotetradecanoyl-[acp]. Dodecanoyl-[acyl-carrier protein] + Malonyl-[acyl-carrier protein] <=> 3-Oxotetradecanoyl-[acp] + CO2 + Acyl-carrier protein (R04726, EC 2.3.1.179). Catalysed by 3-oxoacyl-[acyl-carrier-protein] synthase II: fabF.
22) 3-Oxotetradecanoyl-[acp] <=> (3R)-3-Hydroxytetradecanoyl-[acyl-carrier protein]. (3R)-3-Hydroxytetradecanoyl-[acyl-carrier protein] + NADP+ <=> 3-Oxotetradecanoyl-[acp] + NADPH + H+ (R04566, EC 1.1.1.100). Catalysed by 3-oxoacyl-[acyl-carrier protein] reductase: fabG, K3136_00660, K3136_05305.
23) (3R)-3-Hydroxytetradecanoyl-[acyl-carrier protein] <=> trans-Tetradec-2-enoyl-[acp]. (3R)-3-Hydroxytetradecanoyl-[acyl-carrier protein] <=> trans-Tetradec-2-enoyl-[acp] + H2O (R04568, EC 4.2.1.59). Catalysed by 3-hydroxyacyl-[acyl-carrier-protein] dehydratase: fabZ.
24) trans-Tetradec-2-enoyl-[acp] <=> Tetradecanoyl-[acp]. Tetradecanoyl-[acp] + NAD+ <=> trans-Tetradec-2-enoyl-[acp] + NADH + H+ (R04966, EC 1.3.1.9). Catalysed by enoyl-[acyl-carrier protein] reductase I: fabI; enoyl-[acyl-carrier protein] reductase II: K3136_06750. Alternatively: Tetradecanoyl-[acp] + NADP+ <=> trans-Tetradec-2-enoyl-[acp] + NADPH + H+ (R04967, EC 1.3.1.10). Catalysed by enoyl-[acyl-carrier protein] reductase I: fabI.
25) Tetradecanoyl-[acp] + Malonyl-[acyl-carrier protein] <=> 3-Oxohexadecanoyl-[acp]. Tetradecanoyl-[acp] + Malonyl-[acyl-carrier protein] <=> 3-Oxohexadecanoyl-[acp] + CO2 + Acyl-carrier protein (R04968, EC 2.3.1.179). Catalysed by 3-oxoacyl-[acyl-carrier-protein] synthase II: fabF.
26) 3-Oxohexadecanoyl-[acp] <=> (3R)-3-Hydroxypalmitoyl-[acyl-carrier protein]. (3R)-3-Hydroxypalmitoyl-[acyl-carrier protein] + NADP+ <=> 3-Oxohexadecanoyl-[acp] + NADPH + H+ (R04543, EC 1.1.1.100). Catalysed by 3-oxoacyl-[acyl-carrier protein] reductase: fabG, K3136_00660, K3136_05305.
27) (3R)-3-Hydroxypalmitoyl-[acyl-carrier protein] <=> trans-Hexadec-2-enoyl-[acp]. (3R)-3-Hydroxypalmitoyl-[acyl-carrier protein] <=> trans-Hexadec-2-enoyl-[acp] + H2O (R04544, EC 4.2.1.59). Catalysed by 3-hydroxyacyl-[acyl-carrier-protein] dehydratase: fabZ.
28) trans-Hexadec-2-enoyl-[acp] <=> Hexadecanoyl-[acp]. Hexadecanoyl-[acp] + NAD+ <=> trans-Hexadec-2-enoyl-[acp] + NADH + H+ (R04969, EC 1.3.1.9). Catalysed by enoyl-[acyl-carrier protein] reductase I: fabI; enoyl-[acyl-carrier protein] reductase II: K3136_06750. Alternatively: Hexadecanoyl-[acp] + NADP+ <=> trans-Hexadec-2-enoyl-[acp] + NADPH + H+ (R04970, EC 1.3.1.10). Catalysed by enoyl-[acyl-carrier protein] reductase I: fabI.

[Citrate cycle (TCA cycle, Krebs cycle) (module M00009, complete in this genome)]
1) Acetyl-CoA + Oxaloacetate <=> Citrate. Citrate + CoA <=> Acetyl-CoA + H2O + Oxaloacetate (R00351, EC 2.3.3.1). Catalysed by citrate synthase: K3136_01175.
2) Citrate <=> Isocitrate. Citrate <=> cis-Aconitate + H2O (R01325, EC 4.2.1.3). Catalysed by aconitate hydratase: acnA (K3136_10165). Then: Isocitrate <=> cis-Aconitate + H2O (R01900, EC 4.2.1.3). Catalysed by aconitate hydratase: acnA. Alternatively: Citrate <=> Isocitrate (R01324, EC 4.2.1.3). Catalysed by aconitate hydratase: acnA.
3) Isocitrate <=> 2-Oxoglutarate. Isocitrate + NADP+ <=> Oxalosuccinate + NADPH + H+ (R01899, EC 1.1.1.42). Catalysed by isocitrate dehydrogenase: K3136_02175. Then: Oxalosuccinate <=> 2-Oxoglutarate + CO2 (R00268, EC 1.1.1.42). Catalysed by isocitrate dehydrogenase: K3136_02175. Alternatively: Isocitrate + NADP+ <=> 2-Oxoglutarate + CO2 + NADPH + H+ (R00267, EC 1.1.1.42). Catalysed by isocitrate dehydrogenase: K3136_02175.
4) 2-Oxoglutarate + Enzyme N6-(lipoyl)lysine => [Dihydrolipoyllysine-residue succinyltransferase] S-succinyldihydrolipoyllysine. 2-Oxoglutarate + Thiamin diphosphate <=> 3-Carboxy-1-hydroxypropyl-ThPP + CO2 (R00621, EC 1.2.4.2). Catalysed by 2-oxoglutarate dehydrogenase E1 component: K3136_02475. Then: 3-Carboxy-1-hydroxypropyl-ThPP + Enzyme N6-(lipoyl)lysine <=> [Dihydrolipoyllysine-residue succinyltransferase] S-succinyldihydrolipoyllysine + Thiamin diphosphate (R03316, EC 1.2.4.2). Catalysed by 2-oxoglutarate dehydrogenase E1 component: K3136_02475. Alternatively: 2-Oxoglutarate + Enzyme N6-(lipoyl)lysine <=> [Dihydrolipoyllysine-residue succinyltransferase] S-succinyldihydrolipoyllysine + CO2 (R01700, EC 1.2.4.2). Catalysed by 2-oxoglutarate dehydrogenase E1 component: K3136_02475.
5) [Dihydrolipoyllysine-residue succinyltransferase] S-succinyldihydrolipoyllysine => Succinyl-CoA + Enzyme N6-(dihydrolipoyl)lysine. Succinyl-CoA + Enzyme N6-(dihydrolipoyl)lysine <=> CoA + [Dihydrolipoyllysine-residue succinyltransferase] S-succinyldihydrolipoyllysine (R02570, EC 2.3.1.61). Catalysed by 2-oxoglutarate dehydrogenase E2 component (dihydrolipoamide succinyltransferase): odhB (K3136_02480).
6) Enzyme N6-(dihydrolipoyl)lysine <=> Enzyme N6-(lipoyl)lysine. Enzyme N6-(dihydrolipoyl)lysine + NAD+ <=> Enzyme N6-(lipoyl)lysine + NADH + H+ (R07618, EC 1.8.1.4). Catalysed by dihydrolipoyl dehydrogenase: lpdA (K3136_01515), lpdA (K3136_02485).
Alternative to steps 4-5: 2-Oxoglutarate <=> Succinyl-CoA. 2 Reduced ferredoxin + Succinyl-CoA + CO2 + 2 H+ <=> 2 Oxidized ferredoxin + 2-Oxoglutarate + CoA (R01197, EC 1.2.7.11, 1.2.7.3). Catalysed by 2-oxoglutarate/2-oxoacid ferredoxin oxidoreductase subunit alpha: K3136_00745; 2-oxoglutarate/2-oxoacid ferredoxin oxidoreductase subunit beta: K3136_00750.
7) Succinyl-CoA <=> Succinate. ATP + Succinate + CoA <=> ADP + Orthophosphate + Succinyl-CoA (R00405, EC 6.2.1.5). Catalysed by succinyl-CoA synthetase alpha subunit: sucD (K3136_02470); succinyl-CoA synthetase beta subunit: sucC (K3136_08970).
8) Succinate <=> Fumarate. Quinone + Succinate <=> Hydroquinone + Fumarate (R02164, EC 1.3.5.1). Catalysed by succinate dehydrogenase flavoprotein subunit: sdhA (K3136_00675), sdhA (K3136_05780); succinate dehydrogenase iron-sulfur subunit: K3136_00930, K3136_05775; succinate dehydrogenase cytochrome b subunit: sdhC (K3136_00665), sdhC (K3136_05790); succinate dehydrogenase membrane anchor subunit: sdhD (K3136_00670), sdhD (K3136_05785).
9) Fumarate <=> (S)-Malate. (S)-Malate <=> Fumarate + H2O (R01082, EC 4.2.1.2). Catalysed by fumarate hydratase, class I: K3136_08495; fumarate hydratase, class II: fumC (K3136_05795).
10) (S)-Malate <=> Oxaloacetate. (S)-Malate + NAD+ <=> Oxaloacetate + NADH + H+ (R00342, EC 1.1.1.37). Catalysed by malate dehydrogenase: mdh (K3136_02460).

[Tetrahydrofolate biosynthesis, GTP => THF (module M00126, complete in this genome)]
1) GTP <=> Formamidopyrimidine nucleoside triphosphate. GTP + H2O <=> Formamidopyrimidine nucleoside triphosphate (R00428, EC 3.5.4.16). Catalysed by GTP cyclohydrolase IA: folE (K3136_02815).
2) Formamidopyrimidine nucleoside triphosphate <=> 2,5-Diaminopyrimidine nucleoside triphosphate. Formamidopyrimidine nucleoside triphosphate + H2O <=> 2,5-Diaminopyrimidine nucleoside triphosphate + Formate (R05046, EC 3.5.4.16). Catalysed by GTP cyclohydrolase IA: folE.
3) 2,5-Diaminopyrimidine nucleoside triphosphate <=> 2,5-Diamino-6-(5'-triphosphoryl-3',4'-trihydroxy-2'-oxopentyl)-amino-4-oxopyrimidine (R05048, EC 3.5.4.16). Catalysed by GTP cyclohydrolase IA: folE.
4) 2,5-Diamino-6-(5'-triphosphoryl-3',4'-trihydroxy-2'-oxopentyl)-amino-4-oxopyrimidine <=> 7,8-Dihydroneopterin 3'-triphosphate. 7,8-Dihydroneopterin 3'-triphosphate + H2O <=> 2,5-Diamino-6-(5'-triphosphoryl-3',4'-trihydroxy-2'-oxopentyl)-amino-4-oxopyrimidine (R04639, EC 3.5.4.16). Catalysed by GTP cyclohydrolase IA: folE.
5) 7,8-Dihydroneopterin 3'-triphosphate <=> Dihydroneopterin phosphate. Reaction R04638. No gene is listed for this step.
6) Dihydroneopterin phosphate <=> 7,8-Dihydroneopterin. Reaction R04621. No gene is listed for this step.
Alternative to steps 5-6: 7,8-Dihydroneopterin 3'-triphosphate <=> 7,8-Dihydroneopterin. 7,8-Dihydroneopterin 3'-triphosphate + 3 H2O <=> 7,8-Dihydroneopterin + 3 Orthophosphate (R04620, EC 3.1.3.1). Catalysed by alkaline phosphatase D: K3136_07780.
7) 7,8-Dihydroneopterin <=> 6-(Hydroxymethyl)-7,8-dihydropterin. 7,8-Dihydroneopterin <=> Glycolaldehyde + 6-(Hydroxymethyl)-7,8-dihydropterin (R03504, EC 4.1.2.25). Catalysed by 7,8-dihydroneopterin aldolase/epimerase/oxygenase: K3136_04055.
8) 6-(Hydroxymethyl)-7,8-dihydropterin <=> 6-Hydroxymethyl-7,8-dihydropterin diphosphate. ATP + 6-(Hydroxymethyl)-7,8-dihydropterin <=> AMP + 6-Hydroxymethyl-7,8-dihydropterin diphosphate (R03503, EC 2.7.6.3). Catalysed by 2-amino-4-hydroxy-6-hydroxymethyldihydropteridine diphosphokinase: folK (K3136_06245).
9) From the product of step 7: 6-(Hydroxymethyl)-7,8-dihydropterin <=> Dihydropteroate. 6-(Hydroxymethyl)-7,8-dihydropterin + 4-Aminobenzoate <=> Dihydropteroate + H2O (R03066, EC 2.5.1.15). Catalysed by dihydropteroate synthase: folP (K3136_04555).
10) From the product of step 8: 6-Hydroxymethyl-7,8-dihydropterin diphosphate <=> Dihydropteroate. 6-Hydroxymethyl-7,8-dihydropterin diphosphate + 4-Aminobenzoate <=> Diphosphate + Dihydropteroate (R03067, EC 2.5.1.15). Catalysed by dihydropteroate synthase: folP.
11) Dihydropteroate <=> Dihydrofolate. ATP + Dihydropteroate + L-Glutamate <=> ADP + Orthophosphate + Dihydrofolate (R02237, EC 6.3.2.12, 6.3.2.17). Catalysed by dihydrofolate synthase / folylpolyglutamate synthase: K3136_02045.
12) Dihydrofolate <=> Tetrahydrofolate. Tetrahydrofolate + NAD+ <=> Dihydrofolate + NADH + H+ (R00936, EC 1.5.1.3). Catalysed by dihydrofolate reductase: K3136_09015. Alternatively: Tetrahydrofolate + NADP+ <=> Dihydrofolate + NADPH + H+ (R00939, EC 1.5.1.3). Catalysed by dihydrofolate reductase: K3136_09015.

[De novo purine biosynthesis, PRPP + glutamine => IMP (module M00048, complete in this genome)]
1) 5-Phospho-alpha-D-ribose 1-diphosphate + L-Glutamine <=> 5-Phosphoribosylamine. 5-Phosphoribosylamine + Diphosphate + L-Glutamate <=> L-Glutamine + 5-Phospho-alpha-D-ribose 1-diphosphate + H2O (R01072, EC 2.4.2.14). Catalysed by amidophosphoribosyltransferase: purF (K3136_00790).
2) 5-Phosphoribosylamine <=> 5'-Phosphoribosylglycinamide. ATP + 5-Phosphoribosylamine + Glycine <=> ADP + Orthophosphate + 5'-Phosphoribosylglycinamide (R04144, EC 6.3.4.13). Catalysed by phosphoribosylamine---glycine ligase: purD (K3136_08290).
3) 5'-Phosphoribosylglycinamide <=> 5'-Phosphoribosyl-N-formylglycinamide. 10-Formyltetrahydrofolate + 5'-Phosphoribosylglycinamide <=> Tetrahydrofolate + 5'-Phosphoribosyl-N-formylglycinamide (R04325, EC 2.1.2.2). Catalysed by phosphoribosylglycinamide formyltransferase 1: purN (K3136_12750). Alternatively: Formate + ATP + 5'-Phosphoribosylglycinamide <=> ADP + Orthophosphate + 5'-Phosphoribosyl-N-formylglycinamide (R06974, EC 6.3.1.21). Catalysed by phosphoribosylglycinamide formyltransferase 2: purT (K3136_06765).
4) 5'-Phosphoribosyl-N-formylglycinamide <=> 2-(Formamido)-N1-(5'-phosphoribosyl)acetamidine. ATP + 5'-Phosphoribosyl-N-formylglycinamide + L-Glutamine + H2O <=> ADP + Orthophosphate + 2-(Formamido)-N1-(5'-phosphoribosyl)acetamidine + L-Glutamate (R04463, EC 6.3.5.3). Catalysed by phosphoribosylformylglycinamidine synthase subunit PurS: purS (K3136_04395); phosphoribosylformylglycinamidine synthase subunit PurQ / glutaminase: purQ (K3136_04400); phosphoribosylformylglycinamidine synthase subunit PurL: purL (K3136_00135).
5) 2-(Formamido)-N1-(5'-phosphoribosyl)acetamidine <=> Aminoimidazole ribotide. ATP + 2-(Formamido)-N1-(5'-phosphoribosyl)acetamidine <=> ADP + Orthophosphate + Aminoimidazole ribotide (R04208, EC 6.3.3.1). Catalysed by phosphoribosylformylglycinamidine cyclo-ligase: purM (K3136_12755).
6) Aminoimidazole ribotide <=> 5-Carboxyamino-1-(5-phospho-D-ribosyl)imidazole. ATP + Aminoimidazole ribotide + HCO3- <=> ADP + Orthophosphate + 5-Carboxyamino-1-(5-phospho-D-ribosyl)imidazole (R07404, EC 6.3.4.18). Catalysed by 5-(carboxyamino)imidazole ribonucleotide synthase: K3136_09020.
7) 5-Carboxyamino-1-(5-phospho-D-ribosyl)imidazole <=> 1-(5-Phospho-D-ribosyl)-5-amino-4-imidazolecarboxylate (R07405, EC 5.4.99.18). Catalysed by 5-(carboxyamino)imidazole ribonucleotide mutase: purE (K3136_09025).
8) 1-(5-Phospho-D-ribosyl)-5-amino-4-imidazolecarboxylate <=> 1-(5'-Phosphoribosyl)-5-amino-4-(N-succinocarboxamide)-imidazole. ATP + 1-(5-Phospho-D-ribosyl)-5-amino-4-imidazolecarboxylate + L-Aspartate <=> ADP + Orthophosphate + 1-(5'-Phosphoribosyl)-5-amino-4-(N-succinocarboxamide)-imidazole (R04591, EC 6.3.2.6). Catalysed by phosphoribosylaminoimidazole-succinocarboxamide synthase: K3136_04370.
9) 1-(5'-Phosphoribosyl)-5-amino-4-(N-succinocarboxamide)-imidazole <=> 1-(5'-Phosphoribosyl)-5-amino-4-imidazolecarboxamide. 1-(5'-Phosphoribosyl)-5-amino-4-(N-succinocarboxamide)-imidazole <=> Fumarate + 1-(5'-Phosphoribosyl)-5-amino-4-imidazolecarboxamide (R04559, EC 4.3.2.2). Catalysed by adenylosuccinate lyase: purB (K3136_00245).
10) 1-(5'-Phosphoribosyl)-5-amino-4-imidazolecarboxamide <=> 1-(5'-Phosphoribosyl)-5-formamido-4-imidazolecarboxamide. 10-Formyltetrahydrofolate + 1-(5'-Phosphoribosyl)-5-amino-4-imidazolecarboxamide <=> Tetrahydrofolate + 1-(5'-Phosphoribosyl)-5-formamido-4-imidazolecarboxamide (R04560, EC 2.1.2.3). Catalysed by phosphoribosylaminoimidazolecarboxamide formyltransferase / IMP cyclohydrolase: purH (K3136_07945).
11) 1-(5'-Phosphoribosyl)-5-formamido-4-imidazolecarboxamide <=> IMP. IMP + H2O <=> 1-(5'-Phosphoribosyl)-5-formamido-4-imidazolecarboxamide (R01127, EC 3.5.4.10). Catalysed by phosphoribosylaminoimidazolecarboxamide formyltransferase / IMP cyclohydrolase: purH.

[Valine/isoleucine biosynthesis, pyruvate => valine / 2-oxobutanoate => isoleucine (module M00019, complete in this genome)]
1) Pyruvate <=> (S)-2-Acetolactate. (S)-2-Acetolactate + CO2 <=> 2 Pyruvate (R00226, EC 2.2.1.6). Catalysed by acetolactate synthase I/II/III large subunit: ilvB (K3136_00095), K3136_03310; acetolactate synthase I/III small subunit: ilvN (K3136_00085).
2) (S)-2-Acetolactate <=> 3-Hydroxy-3-methyl-2-oxobutanoic acid (R05071, EC 1.1.1.86). Catalysed by ketol-acid reductoisomerase: ilvC (K3136_00075).
3) 3-Hydroxy-3-methyl-2-oxobutanoic acid => (R)-2,3-Dihydroxy-3-methylbutanoate. (R)-2,3-Dihydroxy-3-methylbutanoate + NADP+ <=> 3-Hydroxy-3-methyl-2-oxobutanoic acid + NADPH + H+ (R04440, EC 1.1.1.86). Catalysed by ketol-acid reductoisomerase: ilvC.
Alternative to steps 2-3: (S)-2-Acetolactate => (R)-2,3-Dihydroxy-3-methylbutanoate. (R)-2,3-Dihydroxy-3-methylbutanoate + NADP+ <=> (S)-2-Acetolactate + NADPH + H+ (R04439, EC 1.1.1.86). Catalysed by ketol-acid reductoisomerase: ilvC.
4) (R)-2,3-Dihydroxy-3-methylbutanoate <=> 3-Methyl-2-oxobutanoic acid. (R)-2,3-Dihydroxy-3-methylbutanoate <=> 3-Methyl-2-oxobutanoic acid + H2O (R04441, EC 4.2.1.9). Catalysed by dihydroxy-acid dehydratase: ilvD (K3136_00885).
5) 3-Methyl-2-oxobutanoic acid <=> L-Valine. L-Valine + 2-Oxoglutarate <=> 3-Methyl-2-oxobutanoic acid + L-Glutamate (R01214, EC 2.6.1.42). Catalysed by branched-chain amino acid aminotransferase: K3136_01500, K3136_02975.
6) New starting compound: 2-Oxobutanoate <=> (S)-2-Aceto-2-hydroxybutanoate. Pyruvate + 2-Oxobutanoate <=> (S)-2-Aceto-2-hydroxybutanoate + CO2 (R08648, EC 2.2.1.6). Catalysed by acetolactate synthase I/II/III large subunit: ilvB, K3136_03310; acetolactate synthase I/III small subunit: ilvN.
7) (S)-2-Aceto-2-hydroxybutanoate <=> (R)-3-Hydroxy-3-methyl-2-oxopentanoate (R05069, EC 1.1.1.86). Catalysed by ketol-acid reductoisomerase: ilvC.
8) (R)-3-Hydroxy-3-methyl-2-oxopentanoate => (R)-2,3-Dihydroxy-3-methylpentanoate. (R)-2,3-Dihydroxy-3-methylpentanoate + NADP+ <=> (R)-3-Hydroxy-3-methyl-2-oxopentanoate + NADPH + H+ (R05068, EC 1.1.1.86). Catalysed by ketol-acid reductoisomerase: ilvC.
9) (R)-2,3-Dihydroxy-3-methylpentanoate <=> (S)-3-Methyl-2-oxopentanoic acid. (R)-2,3-Dihydroxy-3-methylpentanoate <=> (S)-3-Methyl-2-oxopentanoic acid + H2O (R05070, EC 4.2.1.9). Catalysed by dihydroxy-acid dehydratase: ilvD.
10) (S)-3-Methyl-2-oxopentanoic acid <=> L-Isoleucine. L-Isoleucine + 2-Oxoglutarate <=> (S)-3-Methyl-2-oxopentanoic acid + L-Glutamate (R02199, EC 2.6.1.42). Catalysed by branched-chain amino acid aminotransferase: K3136_01500, K3136_02975.

[Histidine biosynthesis, PRPP => histidine (module M00026, complete in this genome)]
1) 5-Phospho-alpha-D-ribose 1-diphosphate <=> 1-(5-Phospho-D-ribosyl)-ATP. 1-(5-Phospho-D-ribosyl)-ATP + Diphosphate <=> ATP + 5-Phospho-alpha-D-ribose 1-diphosphate (R01071, EC 2.4.2.17). Catalysed by ATP phosphoribosyltransferase: hisG (K3136_04235); ATP phosphoribosyltransferase regulatory subunit: K3136_04850.
2) 1-(5-Phospho-D-ribosyl)-ATP <=> Phosphoribosyl-AMP. 1-(5-Phospho-D-ribosyl)-ATP + H2O <=> Phosphoribosyl-AMP + Diphosphate (R04035, EC 3.6.1.31). Catalysed by phosphoribosyl-ATP pyrophosphohydrolase: K3136_10635.
3) Phosphoribosyl-AMP <=> 5-(5-Phospho-D-ribosylaminoformimino)-1-(5-phosphoribosyl)-imidazole-4-carboxamide. Phosphoribosyl-AMP + H2O <=> 5-(5-Phospho-D-ribosylaminoformimino)-1-(5-phosphoribosyl)-imidazole-4-carboxamide (R04037, EC 3.5.4.19). Catalysed by phosphoribosyl-AMP cyclohydrolase: hisI (K3136_01745).
4) 5-(5-Phospho-D-ribosylaminoformimino)-1-(5-phosphoribosyl)-imidazole-4-carboxamide <=> N-(5'-Phospho-D-1'-ribulosylformimino)-5-amino-1-(5''-phospho-D-ribosyl)-4-imidazolecarboxamide (R04640, EC 5.3.1.16). Catalysed by phosphoribosylformimino-5-aminoimidazole carboxamide ribotide isomerase: hisA (K3136_10620).
5) N-(5'-Phospho-D-1'-ribulosylformimino)-5-amino-1-(5''-phospho-D-ribosyl)-4-imidazolecarboxamide <=> D-erythro-1-(Imidazol-4-yl)glycerol 3-phosphate. N-(5'-Phospho-D-1'-ribulosylformimino)-5-amino-1-(5''-phospho-D-ribosyl)-4-imidazolecarboxamide + L-Glutamine <=> D-erythro-1-(Imidazol-4-yl)glycerol 3-phosphate + 1-(5'-Phosphoribosyl)-5-amino-4-imidazolecarboxamide + L-Glutamate (R04558, EC 4.3.2.10). Catalysed by imidazole glycerol-phosphate synthase subunit HisF: hisF (K3136_10630); imidazole glycerol-phosphate synthase subunit HisH: hisH (K3136_10615).
6) D-erythro-1-(Imidazol-4-yl)glycerol 3-phosphate <=> 3-(Imidazol-4-yl)-2-oxopropyl phosphate. D-erythro-1-(Imidazol-4-yl)glycerol 3-phosphate <=> 3-(Imidazol-4-yl)-2-oxopropyl phosphate + H2O (R03457, EC 4.2.1.19). Catalysed by imidazoleglycerol-phosphate dehydratase: hisB (K3136_10610).
7) 3-(Imidazol-4-yl)-2-oxopropyl phosphate <=> L-Histidinol phosphate. L-Histidinol phosphate + 2-Oxoglutarate <=> 3-(Imidazol-4-yl)-2-oxopropyl phosphate + L-Glutamate (R03243, EC 2.6.1.9). Catalysed by histidinol-phosphate aminotransferase: hisC (K3136_07550).
8) L-Histidinol phosphate <=> L-Histidinol. L-Histidinol phosphate + H2O <=> L-Histidinol + Orthophosphate (R03013, EC 3.1.3.15). Catalysed by histidinol-phosphatase: K3136_09255.
9) L-Histidinol <=> L-Histidinal. L-Histidinol + NAD+ <=> L-Histidinal + NADH + H+ (R03012, EC 1.1.1.23). Catalysed by histidinol dehydrogenase: hisD (K3136_04240).
10) L-Histidinal <=> L-Histidine. L-Histidinal + H2O + NAD+ <=> L-Histidine + NADH + H+ (R01163, EC 1.1.1.23). Catalysed by histidinol dehydrogenase: hisD.

[Lysine biosynthesis, succinyl-DAP pathway, aspartate => lysine (module M00016, complete in this genome)]
1) L-Aspartate <=> 4-Phospho-L-aspartate. ATP + L-Aspartate <=> ADP + 4-Phospho-L-aspartate (R00480, EC 2.7.2.4). Catalysed by aspartate kinase: K3136_06770.
2) 4-Phospho-L-aspartate <=> L-Aspartate 4-semialdehyde. L-Aspartate 4-semialdehyde + Orthophosphate + NADP+ <=> 4-Phospho-L-aspartate + NADPH + H+ (R02291, EC 1.2.1.11). Catalysed by aspartate-semialdehyde dehydrogenase: K3136_00390.
3) L-Aspartate 4-semialdehyde <=> (2S,4S)-4-Hydroxy-2,3,4,5-tetrahydrodipicolinate. L-Aspartate 4-semialdehyde + Pyruvate <=> (2S,4S)-4-Hydroxy-2,3,4,5-tetrahydrodipicolinate + H2O (R10147, EC 4.3.3.7). Catalysed by 4-hydroxy-tetrahydrodipicolinate synthase: dapA (K3136_02250).
4) (2S,4S)-4-Hydroxy-2,3,4,5-tetrahydrodipicolinate <=> 2,3,4,5-Tetrahydrodipicolinate. 2,3,4,5-Tetrahydrodipicolinate + NAD+ + H2O <=> (2S,4S)-4-Hydroxy-2,3,4,5-tetrahydrodipicolinate + NADH + H+ (R04198, EC 1.17.1.8). Catalysed by 4-hydroxy-tetrahydrodipicolinate reductase: dapB (K3136_06375). Alternatively: 2,3,4,5-Tetrahydrodipicolinate + NADP+ + H2O <=> (2S,4S)-4-Hydroxy-2,3,4,5-tetrahydrodipicolinate + NADPH + H+ (R04199, EC 1.17.1.8). Catalysed by 4-hydroxy-tetrahydrodipicolinate reductase: dapB.
5) 2,3,4,5-Tetrahydrodipicolinate <=> N-Succinyl-2-L-amino-6-oxoheptanedioate. Succinyl-CoA + 2,3,4,5-Tetrahydrodipicolinate + H2O <=> CoA + N-Succinyl-2-L-amino-6-oxoheptanedioate (R04365, EC 2.3.1.117). Catalysed by 2,3,4,5-tetrahydropyridine-2,6-dicarboxylate N-succinyltransferase: dapD (K3136_10525).
6) N-Succinyl-2-L-amino-6-oxoheptanedioate <=> N-Succinyl-LL-2,6-diaminoheptanedioate. N-Succinyl-LL-2,6-diaminoheptanedioate + 2-Oxoglutarate <=> N-Succinyl-2-L-amino-6-oxoheptanedioate + L-Glutamate (R04475, EC 2.6.1.17). Catalysed by acetylornithine/N-succinyldiaminopimelate aminotransferase: K3136_09390.
7) N-Succinyl-LL-2,6-diaminoheptanedioate <=> LL-2,6-Diaminoheptanedioate. N-Succinyl-LL-2,6-diaminoheptanedioate + H2O <=> Succinate + LL-2,6-Diaminoheptanedioate (R02734, EC 3.5.1.18). Catalysed by succinyl-diaminopimelate desuccinylase: dapE (K3136_06400).
8) LL-2,6-Diaminoheptanedioate <=> meso-2,6-Diaminoheptanedioate (R02735, EC 5.1.1.7). Catalysed by diaminopimelate epimerase: dapF (K3136_03330).
9) meso-2,6-Diaminoheptanedioate <=> L-Lysine. meso-2,6-Diaminoheptanedioate <=> L-Lysine + CO2 (R00451, EC 4.1.1.20). Catalysed by diaminopimelate decarboxylase: K3136_00910, lysA (K3136_04805).

[Deoxyribonucleotide biosynthesis, ADP/GDP/CDP/UDP => dATP/dGTP/dCTP/dUTP (module M00053, complete in this genome)]
1) ADP <=> dADP. dADP + Thioredoxin disulfide + H2O <=> Thioredoxin + ADP (R02017, EC 1.17.4.1). Catalysed by ribonucleoside-diphosphate reductase alpha chain: K3136_07350; ribonucleoside-diphosphate reductase beta chain: K3136_07330.
2) dADP <=> dATP. ATP + dADP <=> ADP + dATP (R01137, EC 2.7.4.6). Catalysed by nucleoside-diphosphate kinase: ndk (K3136_12730).
